akk_GCF_018847155.1 (Zhangjyfree/fast-mic-manuscript): NAD de novo biosynthesis IV (anaerobic)
Organism: an organism or community that the file does not name
6 reactions and 3 genes.

- ATP + Nicotinamide ribonucleotide ⇌ PPi + NAD in the cytosol. ATP:nicotinamide-nucleotide adenylyltransferase (EC 2.7.7.18), no gene assigned.
- Iminoaspartate + Glycerone-phosphate → 2 H2O + Phosphate + Quinolinate in the cytosol. glycerone phosphate:iminosuccinate alkyltransferase (cyclizing) (EC 2.5.1.72), encoded by NZ_CP072024_1_2337.
- H+ + PRPP + Quinolinate → PPi + CO2 + Nicotinate ribonucleotide in the cytosol. Nicotinate-nucleotide:pyrophosphate phosphoribosyltransferase (carboxylating) (EC 2.4.2.19), encoded by NZ_CP072024_1_445.
- ATP + Nicotinate ribonucleotide ⇌ PPi + Deamido-NAD in the cytosol. ATP:nicotinamide-nucleotide adenylyltransferase (EC 2.7.7.18), no gene assigned.
- NH3 + ATP + Deamido-NAD → PPi + 2 H+ + NAD + AMP in the cytosol. deamido-NAD+:ammonia ligase (AMP-forming) (EC 6.3.5.1), encoded by NZ_CP072024_1_1162.
- H2O + ATP + Deamido-NAD + L-Glutamine → PPi + 2 H+ + NAD + AMP + L-Glutamate in the cytosol. Deamido-NAD+:L-glutamine amido-ligase (AMP-forming) (EC 6.3.5.1), encoded by NZ_CP072024_1_1162.

Genes: NZ_CP072024_1_1162, NZ_CP072024_1_445, NZ_CP072024_1_2337